Bile acid metabolism in Enterococcus faecium 109 A1
Subsystem of AGORA2 Enterococcus faecium 109 A1, a genome-scale metabolic model of Enterococcus faecium 109 A1, version 2.01. It holds 4 reactions and 2 genes.

- glycochenodeoxycholate + Water => chenodeoxycholate + Glycine + proton in the extracellular space. Glycochenodeoxycholate hydrolysis by bile salt hydrolase (EC 3.5.1.24), encoded by 1157416.3.1668.peg or 1157416.3.517.peg.
- glycocholate + Water => Cholate + Glycine + proton in the extracellular space. Glycocholate hydrolysis by bile salt hydrolase (EC 3.5.1.24), encoded by 1157416.3.1668.peg or 1157416.3.517.peg.
- Water + taurochenodeoxycholate => chenodeoxycholate + proton + Taurine in the extracellular space. Taurochenodeoxycholate hydrolysis by bile salt hydrolase (EC 3.5.1.24, EC 3.5.1.74), encoded by 1157416.3.1668.peg or 1157416.3.517.peg.
- Water + taurocholate => Cholate + proton + Taurine in the extracellular space. Taurocholate hydrolysis by bile salt hydrolase (EC 3.5.1.24), encoded by 1157416.3.1668.peg or 1157416.3.517.peg.

Genes: 1157416.3.1668.peg, 1157416.3.517.peg